modelS (sulheim/iKS1317): Nitrogen metabolism
Organism: Streptomyces coelicolor A3(2)
8 reactions and 7 genes.
The model file names no subsystems; reactions are grouped by the subsystem or pathway that their identifiers have in BiGG, VMH, KEGG or MetaCyc, so a group may be only a fragment of its pathway.

- Agmatine + H2O => N-Carbamoylputrescine + Ammonium in the cytoplasm. agmatine deiminase (EC 3.5.3.12), encoded by SC1C2.08.
- Allantoin + H2O => Allantoate + H+ in the cytoplasm. allantoinase (EC 3.5.2.5), encoded by SCAH10.12.
- Allantoate + H2O + 2 H+ => CO2 + Ammonium + (S)-Ureidoglycine in the cytoplasm. allantoate amidohydrolase, no gene assigned.
- NADH + 2 Nitric oxide + 2 O2 => H+ + NAD+ + 2 Nitrate in the cytoplasm. nitric oxide dioxygenase (EC 1.14.12.17), encoded by hmpA1 or hmpA2.
- NADPH + 2 Nitric oxide + 2 O2 => H+ + NADP+ + 2 Nitrate in the cytoplasm. nitric oxide dioxygenase (EC 1.14.12.17), encoded by hmpA1 or hmpA2.
- 6 Reduced ferredoxin + 2 H2O + Ammonium => 6 Oxidized ferredoxin + 8 H+ + Nitrite in the cytoplasm. nitrite/sulphite reductase (EC 1.7.7.1), encoded by SCBAC1A6.26c.
- 5 H+ + 3 NADPH + Nitrite => 2 H2O + 3 NADP+ + Ammonium in the cytoplasm. nitrite/sulphite reductase (EC 1.7.1.4), encoded by SCO2487 and SCO2488.
- H2O + 2 H+ + (-)-Ureidoglycolate => CO2 + Glyoxylate + 2 Ammonium in the cytoplasm. Ureidoglycolate hydrolase (EC 3.5.3.19), no gene assigned.

Genes: SC1C2.08, SCAH10.12, hmpA1, hmpA2, SCBAC1A6.26c, SCO2487, SCO2488